reduced_model_S30 (LewisLabUCSD/iCHO3K): HISTIDINE METABOLISM
Organism: an organism or community that the file does not name
7 reactions and 16 genes.

1. non-enzymatic (GAUGE-R04283)
   3 h2o + 4-imidazolone-5-propanoate <=> H+ + ammonium + 4-oxoglutaramate + formate  (cytosol)

2. histidine decarboxylase (HISDC), EC 4.1.1.22, 4.1.1.28
   H+ + l-histidine => co2 + histamine extracellular  (cytosol)
   Genes: Ddc or Hdc

3. S-Adenosyl-L-methionine:histamine N-tele-methyltransferase (SAMHISTA), EC 2.1.1.8
   s-adenosyl-l-methionine + histamine extracellular => H+ + s-adenosyl-l-homocysteine + n-methylhistamine  (cytosol)
   Genes: LOC100759779 or LOC100761300

4. N-Methylhistamine:oxygen oxidoreductase (deaminating) (MHISOR)
   h2o + o2 + n-methylhistamine => ammonium + hydrogen peroxide + 3-methylimidazole acetaldehyde  (cytosol)
   Genes: LOC100771382 or Aoc3 or Aoc2 or LOC100763954

5. 3-Methylimidazole acetaldehyde:NAD+ oxidoreductase (MACOXO)
   h2o + NAD+ + 3-methylimidazole acetaldehyde => 2 H+ + NADH + 3-methylimidazoleacetic acid  (cytosol)
   Genes: LOC100757371 or LOC100755596 or Maob or LOC100756470 or Aldh1a3 or Aldh3b2

6. imidazolonepropionase (IZPN), EC 3.5.2, 3.5.2.7
   h2o + 4-imidazolone-5-propanoate => H+ + n-formimidoyl-l-glutamate  (cytosol)
   Genes: Amdhd1

7. Glutamate formimidoyltransferase (GluForTx), EC 2.1.2.5, 4.3.1.4
   H+ + 5,6,7,8-tetrahydrofolate + n-formimidoyl-l-glutamate => l-glutamate(1-) + 5-formiminotetrahydrofolate  (cytosol)
   Genes: Ftcd

Genes: Ftcd, Ddc, Hdc, Amdhd1, LOC100757371, LOC100755596, Maob, LOC100756470, Aldh1a3, Aldh3b2, LOC100771382, Aoc3, Aoc2, LOC100763954, LOC100759779, LOC100761300